One subsystem of AGORA2 Mycobacterium abscessus M115, a genome-scale metabolic model of Mycobacterium abscessus M115, version 2.01: 11 reactions and 10 genes.
Reactions are grouped by the subsystem they have in other AGORA2 strains.

1. acyl-carrier protein synthase, EC 2.7.8.7
   apoprotein + CoA -> acyl carrier protein + H+ + adenosine 3,5-bismonophosphate(4-)  (cytoplasm)
   Genes: UUM_RS0117850
   MetaNetX MNXR81542

2. 3-methyl-2-oxobutanoate hydroxymethyltransferase, EC 2.1.2.11
   3-methyl-2-oxobutanoate + H2O + 5,10-Methylenetetrahydrofolate -> 2-Dehydropantoate + 5,6,7,8-Tetrahydrofolate  (cytoplasm)
   Genes: 1162287.3.2938.peg
   MetaNetX MNXR3626

3. 2-dehydropantoate 2-reductase, EC 1.1.1.169
   2-Dehydropantoate + H+ + NADPH -> NADP+ + (R)-Pantoate  (cytoplasm)
   Genes: 1162287.3.1942.peg

4. pantothenate synthase, EC 6.3.2.1
   beta-alanine + ATP + (R)-Pantoate -> AMP + H+ + (R)-Pantothenate + Diphosphate  (cytoplasm)
   Genes: 1162287.3.4772.peg
   MetaNetX MNXR4088

5. Pantothenate Kinase, EC 2.7.1.33
   ATP + (R)-Pantothenate -> D-4-Phosphopantothenate + ADP + H+  (cytoplasm)
   Genes: 1162287.3.4121_7.peg or 1162287.3.4774_9.peg
   Rhea 16376; KEGG R03018; MetaNetX MNXR103050

6. Phosphopantothenate-Cysteine Ligase, EC 6.3.2.-, 6.3.2.5
   D-4-Phosphopantothenate + ATP + L-cysteine -> N-((R)-4-Phosphopantothenoyl)-L-cysteine + AMP + H+ + Diphosphate  (cytoplasm)
   Genes: UUM_RS0110200
   Rhea 25159; KEGG R04230; MetaNetX MNXR103120

7. Phosphopantothenoylcysteine Decarboxylase, EC 4.1.1.36
   N-((R)-4-Phosphopantothenoyl)-L-cysteine + H+ -> CO2 + Pantetheine 4-phosphate  (cytoplasm)
   Genes: 1162287.3.2029.peg
   Rhea 16796; KEGG R03269; MetaNetX MNXR103098

8. Phosphopantetheine Adenylyltransferase (Ec 2.7.7.3)
   ATP + H+ + Pantetheine 4-phosphate -> Dephospho-CoA + Diphosphate  (cytoplasm)
   Genes: 1162287.3.2738_15.peg
   MetaNetX MNXR4514

9. Dephospho Coenzyme A Kinase, EC 2.7.1.24
   ATP + Dephospho-CoA -> ADP + CoA + H+  (cytoplasm)
   Genes: 1162287.3.2460_12.peg
   Rhea 18248; KEGG R00130; MetaNetX MNXR97762

10. ATP:Pantothenate 4-Phosphotransferase, EC 2.7.1.33
   ATP + pantetheine <-> ADP + H+ + Pantetheine 4-phosphate  (cytoplasm)
   Genes: 1162287.3.4121_7.peg or 1162287.3.4774_9.peg
   MetaNetX MNXR5843

11. (R)-4-Phosphopantothenate:L-Cysteine Ligase Ec:6.3.2.5
   D-4-Phosphopantothenate + CTP + L-cysteine -> N-((R)-4-Phosphopantothenoyl)-L-cysteine + CMP + H+ + Diphosphate  (cytoplasm)
   Genes: 1162287.3.2029.peg
   MetaNetX MNXR4400

Subsystem: CoA synthesis